One subsystem of AGORA2 Escherichia coli DEC1C, a genome-scale metabolic model of Escherichia coli DEC1C, version 2.01: 15 reactions and 23 genes.

1. 4-amino-5-hydroxymethyl-2-methylpyrimidine synthetase
   5-amino-1-(5-phospho-D-ribosyl)imidazole + H2O → 4-Amino-5-hydroxymethyl-2-methylpyrimidine + glycolaldehyde + 0.5 O2 + phosphate  (cytosol)
   Genes: BC57_RS02120

2. hydroxymethylpyrimidine kinase (ATP), EC 2.7.1.49
   4-Amino-5-hydroxymethyl-2-methylpyrimidine + ATP → 4-Amino-2-methyl-5-phosphomethylpyrimidine + ADP + H+  (cytosol)
   Genes: BC57_RS12375

3. phosphomethylpyrimidine kinase, EC 2.7.4.7
   4-Amino-2-methyl-5-phosphomethylpyrimidine + ATP → 2-Methyl-4-amino-5-hydroxymethylpyrimidine diphosphate + ADP  (cytosol)
   Genes: 868135.3.2631_18.peg

4. thiamine-phosphate diphosphorylase, EC 2.5.1.3
   2-Methyl-4-amino-5-hydroxymethylpyrimidine diphosphate + 4-Methyl-5-(2-phosphoethyl)-thiazole + H+ → Diphosphate + Thiamin monophosphate  (cytosol)
   Genes: BC57_RS02125

5. Thiamin Phosphatase, EC 3.1.3.1, 3.1.3.100, 3.1.3.2
   H2O + Thiamin monophosphate → phosphate + Thiamin  (cytosol)
   Genes: WP_001298457.1

6. thiamine kinase, EC 2.7.1.89
   ATP + Thiamin → ADP + H+ + Thiamin monophosphate  (cytosol)
   Genes: BC57_RS0124935 or WP_001116587.1

7. thiamine-phosphate kinase, EC 2.7.4.16
   ATP + Thiamin monophosphate → ADP + Thiamine diphosphate  (cytosol)
   Genes: BC57_RS21665 or WP_000742109.1

8. Thiamine-phosphate diphosphorylase
   2-Methyl-4-amino-5-hydroxymethylpyrimidine diphosphate + 4-Methyl-5-[2-(phosphonooxy)ethyl]-1,3-thiazole-2-carboxylate + 2 H+ ⇌ CO2 + Diphosphate + Thiamin monophosphate  (cytosol)
   Genes: 868135.3.4860_5.peg

9. thiaminase, EC 3.5.99.2
   H2O + Thiamin → 4-Amino-5-hydroxymethyl-2-methylpyrimidine + 4-Methyl-5-(2-hydroxyethyl)-thiazole + H+  (cytosol)
   Genes: WP_001237072.1 or WP_000766886.1 or BC57_RS20615

10. hydroxyethylthiazole kinase, EC 2.7.1.50
   4-Methyl-5-(2-hydroxyethyl)-thiazole + ATP → 4-Methyl-5-(2-phosphoethyl)-thiazole + ADP + H+  (cytosol)
   Genes: BC57_RS12370 or WP_001195612.1

11. 4-amino-2-methyl-5-phosphomethylpyrimidine synthetase
   5-amino-1-(5-phospho-D-ribosyl)imidazole + H2O + NAD+ → 4-Amino-2-methyl-5-phosphomethylpyrimidine + 2 Formate + 3 H+ + NADH  (cytosol)

12. 4-amino-2-methyl-5-phosphomethylpyrimidine synthetase
   5-amino-1-(5-phospho-D-ribosyl)imidazole + S-Adenosyl-L-methionine → 4-Amino-2-methyl-5-phosphomethylpyrimidine + carbon monoxide + 5-Deoxyadenosine + Formate + 2 H+ + L-methionine  (cytosol)
   Genes: 868135.3.4861_16.peg

13. tRNA uracil 4-sulfurtransferase
   Adenylyl-[ThiS protein] + S-sulfanylcysteine-[IscS protein] + NADPH ⇌ AMP + HS-[IscS protein] + NADP+ + Thiocarboxy-[ThiS protein]  (cytosol)
   Genes: 868135.3.545_20.peg

14. Thiazole synthase
   1-deoxy-D-xylulose 5-phosphate + Iminoglycine + Thiocarboxy-[ThiS protein] ⇌ 2-[(2R,5Z)-2-Carboxy-4-methylthiazol-5(2H)-ylidene]ethyl phosphate + 2 H2O + H+ + [ThiS protein]  (cytosol)
   Genes: 868135.3.4857.peg

15. thiazole phosphate synthesis
   ATP + L-cysteine + 1-deoxy-D-xylulose 5-phosphate + L-tyrosine → 4-Hydroxy-benzyl alcohol + 4-Methyl-5-(2-phosphoethyl)-thiazole + L-alanine + AMP + CO2 + H2O + H+ + Diphosphate  (cytosol)
   Genes: unknown gene and WP_000144571.1 and BC57_RS02130 and unknown gene and (WP_001166248.1 or BC57_RS02135) and BC57_RS02140

Subsystem: Thiamine metabolism